Genome-scale model of Yarrowia lipolytica W29 (yhong075-sketch/iyali26_gem): Glycolysis/Gluconeogenesis
Organism: Yarrowia lipolytica
26 reactions and 29 genes.

1. acetyl-CoA synthetase nuclear, EC 6.2.1.1
   acetate + ATP + CoA -> acetyl-CoA + AMP + diphosphate  (nucleus)
   Genes: YALI1_F08845g [YALI1F08845g] Closed in the default model.

2. alcohol dehydrogenase (ethanol to acetaldehyde), EC 1.1.1.1
   NAD + ethanol <-> NADH + acetaldehyde  (cytoplasm)
   Genes: COBRAProtein119 [YALI1A15227g] or YALI1_A16292g [YALI1A16292g] or YALI1_D33961g [YALI1D33961g] or COBRAProtein122 [YALI1E09329g] or COBRAProtein123 [YALI1E21128g]

3. acetaldehyde condensation
   2 acetaldehyde -> (R)-acetoin  (cytoplasm)
   Genes: YALI1_D12832g [YALI1D12832g] or YALI1_D08884g [YALI1D08884g]

4. aldehyde dehydrogenase (acetaldehyde, NADP), EC 1.2.1.5, 1.2.1.4
   H2O + NADP(+)_C21H28N7O17P3 + acetaldehyde -> H+_p+1 + NADPH + acetate  (cytoplasm)
   Genes: YALI1_C04093g [YALI1C04093g] or YALI1_D10197g [YALI1D10197g] or COBRAProtein147 [YALI1E00588g] or YALI1_F06858g [YALI1F06858g]

5. diphosphoglyceromutase, EC 5.4.2.1, 5.4.2.4
   1,3-bisphospho-D-glycerate <-> H+_p+1 + 2,3-bisphospho-D-glyceric acid  (cytoplasm)
   Genes: YALI1_B04138g [YALI1B04138g]

6. enolase, EC 4.2.1.11
   2-phospho-D-glyceric acid + 3 H+_p+1 <-> H2O + phosphoenolpyruvate  (cytoplasm)
   Genes: COBRAProtein296 [YALI1F22436g]

7. pyruvate kinase, EC 2.7.1.40
   phosphoenolpyruvate + ADP -> pyruvate + ATP  (cytoplasm)
   Genes: COBRAProtein600 [YALI1F12842g]

8. pyruvate decarboxylase (acetoin-forming), EC 4.1.1.1
   pyruvate + acetaldehyde -> CO2 + (R)-acetoin  (cytoplasm)
   Genes: YALI1_D12832g [YALI1D12832g] or YALI1_D08884g [YALI1D08884g]

9. fructose-bisphosphate aldolase, EC 4.1.2.13
   D-fructose 1,6-bisphosphate <-> dihydroxyacetone phosphate + glyceraldehyde 3-phosphate + 4 H+_p+1  (cytoplasm)
   Genes: COBRAProtein267 [YALI1E30886g]

10. glucose-6-phosphate isomerase, EC 5.3.1.9
   D-glucose 6-phosphate <-> D-fructose 6-phosphate + 2 H+_p+1  (cytoplasm)
   Genes: YALI1_F11049g [YALI1F11049g]

11. glyceraldehyde-3-phosphate dehydrogenase, EC 1.2.1.12
   phosphate + NAD + glyceraldehyde 3-phosphate <-> 2 H+_p+1 + NADH + 1,3-bisphospho-D-glycerate  (cytoplasm)
   Genes: COBRAProtein378 [YALI1C08262g]

12. phosphofructokinase, EC 2.7.1.11
   ATP + D-fructose 6-phosphate + 2 H+_p+1 -> ADP + D-fructose 1,6-bisphosphate  (cytoplasm)
   Genes: COBRAProtein563 [YALI1D20222g]

13. fructose-bisphosphatase, EC 3.1.3.11
   H2O + D-fructose 1,6-bisphosphate -> phosphate + D-fructose 6-phosphate + 2 H+_p+1  (cytoplasm)
   Genes: YALI1_A15925g [YALI1A15925g]

14. phosphoglycerate kinase, EC 2.7.2.3
   ADP + 1,3-bisphospho-D-glycerate + H+_p+1 <-> ATP + 3-phosphoglycerate  (cytoplasm)
   Genes: COBRAProtein567 [YALI1D15424g]

15. phosphoglycerate mutase, EC 5.4.2.1, 5.4.2.11, 5.4.2.12
   3-phosphoglycerate <-> 2-phospho-D-glyceric acid  (cytoplasm)
   Genes: YALI1_B04138g [YALI1B04138g]

16. triose-phosphate isomerase, EC 5.3.1.1
   dihydroxyacetone phosphate <-> glyceraldehyde 3-phosphate  (cytoplasm)
   Genes: COBRAProtein647 [YALI1F07847g]

17. D-glyceraldehyde-3-phosphate aldose-ketose-isomerase, EC 5.3.1.1
   glyceraldehyde 3-phosphate <-> Glyceron phosphate  (cytoplasm)
   Genes: YALI1_F02481g [YALI1F02481g] or COBRAProtein647 [YALI1F07847g]

18. acetyl-CoA synthetase, EC 6.2.1.1
   CoA + ATP + acetate -> acetyl-CoA + AMP + diphosphate  (cytoplasm)
   Genes: YALI1_F08845g [YALI1F08845g]

19. acetaldehyde dehydrogenase, EC 1.2.1.3
   H2O + NAD + acetaldehyde -> NADH + acetate  (cytoplasm)
   Genes: YALI1_C04093g [YALI1C04093g] or YALI1_D10197g [YALI1D10197g] or COBRAProtein147 [YALI1E00588g] or YALI1_F06858g [YALI1F06858g]

20. aldehyde dehydrogenase (acetylaldehyde, NAD), EC 1.2.1.3, 1.2.1.5
   H2O + NAD + acetaldehyde -> NADH + acetate  (mitochondria)
   Genes: YALI1_C04093g [YALI1C04093g] or YALI1_D10197g [YALI1D10197g] or COBRAProtein147 [YALI1E00588g] or YALI1_F06858g [YALI1F06858g]

21. acetyl-CoA synthetase, EC 6.2.1.1
   ATP + CoA + acetate -> AMP + acetyl-CoA + diphosphate  (mitochondria)
   Genes: YALI1_F08845g [YALI1F08845g] Closed in the default model.

22. aldehyde dehydrogenase (acetylaldehyde, NADP), EC 1.2.1.5, 1.2.1.4
   H2O + NADP(+)_C21H28N7O17P3 + acetaldehyde -> H+_p+1 + NADPH + acetate  (mitochondria)
   Genes: YALI1_C04093g [YALI1C04093g] or YALI1_D10197g [YALI1D10197g] or COBRAProtein147 [YALI1E00588g] or YALI1_F06858g [YALI1F06858g]

23. hexokinase (D-glucose:ATP), EC 2.7.1.1, 2.7.1.-
   ATP + D-glucose -> ADP + D-glucose 6-phosphate  (cytoplasm)
   Genes: COBRAProtein414 [YALI1B29133g] or YALI1_E18539g [YALI1E18539g]

24. phosphoglucomutase, EC 5.4.2.2
   D-glucose 6-phosphate <-> D-glucose 1-phosphate  (cytoplasm)
   Genes: YALI1_E02616g [YALI1E02616g]

25. phosphoenolpyruvate carboxykinase, EC 4.1.1.49
   ATP + oxaloacetate -> CO2 + phosphoenolpyruvate + ADP  (cytoplasm)
   Genes: YALI1_C24367g [YALI1C24367g]

26. Acetaldehyde:NAD+ oxidoreductase, EC 1.2.1.3, 1.2.1.5
   H2O + NAD + acetaldehyde -> NADH + acetate  (mitochondria)
   Genes: YALI1_B02194g [YALI1B02194g] or YALI1_C04093g [YALI1C04093g] or COBRAProtein147 [YALI1E00588g] or YALI1_F31215g [YALI1F31215g]